One subsystem of blankName (bsc-life/mteapy), a genome-scale metabolic model of Homo sapiens: 55 reactions and 10 genes.

reaction | equation | compartment | EC | gene rule | PMID
MAR02942 | ATP + CoA + lauric acid => AMP + lauroyl-CoA + PPi | endoplasmic reticulum | 6.2.1.3 | ACSL4 or ACSBG1 or ACSL3 or ACSBG2 or SLC27A2 or ACSL1 or ACSL6 or ACSL5 | -
MAR02943 | ATP + CoA + tridecylic acid => AMP + PPi + tridecanoyl-CoA | endoplasmic reticulum | 6.2.1.3 | ACSL4 or ACSBG1 or ACSL3 or ACSBG2 or SLC27A2 or ACSL1 or ACSL6 or ACSL5 | -
MAR02944 | ATP + CoA + myristic acid => AMP + myristoyl-CoA + PPi | endoplasmic reticulum | 6.2.1.3 | ACSL4 or ACSBG1 or ACSL3 or ACSBG2 or SLC27A2 or ACSL1 or ACSL6 or ACSL5 | -
MAR02945 | ATP + CoA + physeteric acid => 5-tetradecenoyl-CoA + AMP + PPi | endoplasmic reticulum | 6.2.1.3 | ACSL4 or ACSBG1 or ACSL3 or ACSBG2 or SLC27A2 or ACSL1 or ACSL6 or ACSL5 | -
MAR02946 | (9E)-tetradecenoic acid + ATP + CoA => (9E)-tetradecenoyl-CoA + AMP + PPi | endoplasmic reticulum | 6.2.1.3 | ACSL4 or ACSBG1 or ACSL3 or ACSBG2 or SLC27A2 or ACSL1 or ACSL6 or ACSL5 | -
MAR02947 | (7Z)-tetradecenoic acid + ATP + CoA => (7Z)-tetradecenoyl-CoA + AMP + PPi | endoplasmic reticulum | 6.2.1.3 | ACSL4 or ACSBG1 or ACSL3 or ACSBG2 or SLC27A2 or ACSL1 or ACSL6 or ACSL5 | -
MAR02948 | ATP + CoA + pentadecylic acid => AMP + pentadecanoyl-CoA + PPi | endoplasmic reticulum | 6.2.1.3 | ACSL4 or ACSBG1 or ACSL3 or ACSBG2 or SLC27A2 or ACSL1 or ACSL6 or ACSL5 | -
Palmitate:CoA ligase (AMP-forming) | ATP + CoA + palmitate => AMP + palmitoyl-CoA + PPi | endoplasmic reticulum | 6.2.1.3 | ACSL4 or ACSBG1 or ACSL3 or ACSBG2 or SLC27A2 or ACSL1 or ACSL6 or ACSL5 | 8584017, 10548543, 17379924, 17681178, 10548543
MAR02951 | 7-palmitoleic acid + ATP + CoA => 7-hexadecenoyl-CoA + AMP + PPi | endoplasmic reticulum | 6.2.1.3 | ACSL4 or ACSBG1 or ACSL3 or ACSBG2 or SLC27A2 or ACSL1 or ACSL6 or ACSL5 | -
MAR02952 | ATP + CoA + palmitolate => AMP + palmitoleoyl-CoA + PPi | endoplasmic reticulum | 6.2.1.3 | ACSL4 or ACSBG1 or ACSL3 or ACSBG2 or SLC27A2 or ACSL1 or ACSL6 or ACSL5 | 8584017, 9784915, 10479480
MAR02954 | ATP + CoA + margaric acid => AMP + heptadecanoyl-CoA + PPi | endoplasmic reticulum | 6.2.1.3 | ACSL4 or ACSBG1 or ACSL3 or ACSBG2 or SLC27A2 or ACSL1 or ACSL6 or ACSL5 | -
MAR02955 | (10Z)-heptadecenoic acid + ATP + CoA => (10Z)-heptadecenoyl-CoA + AMP + PPi | endoplasmic reticulum | 6.2.1.3 | ACSL4 or ACSBG1 or ACSL3 or ACSBG2 or SLC27A2 or ACSL1 or ACSL6 or ACSL5 | -
MAR02956 | 9-heptadecylenic acid + ATP + CoA => 9-heptadecenoyl-CoA + AMP + PPi | endoplasmic reticulum | 6.2.1.3 | ACSL4 or ACSBG1 or ACSL3 or ACSBG2 or SLC27A2 or ACSL1 or ACSL6 or ACSL5 | -
MAR02957 | ATP + CoA + stearate => AMP + PPi + stearoyl-CoA | endoplasmic reticulum | 6.2.1.3 | ACSL4 or ACSBG1 or ACOT2 or ACSL3 or ACSBG2 or SLC27A2 or ACSL1 or ACSL6 or ACOT4 or ACSL5 | 8584017
MAR02959 | ATP + CoA + oleate => AMP + oleoyl-CoA + PPi | endoplasmic reticulum | 6.2.1.3 | ACSL4 or ACSBG1 or ACSL3 or ACSBG2 or SLC27A2 or ACSL1 or ACSL6 or ACSL5 | 8584017
MAR02961 | ATP + CoA + elaidate => (9E)-octadecenoyl-CoA + AMP + PPi | endoplasmic reticulum | 6.2.1.3 | ACSL4 or ACSBG1 or ACSL3 or ACSBG2 or SLC27A2 or ACSL1 or ACSL6 or ACSL5 | -
MAR02962 | (13Z)-octadecenoic acid + ATP + CoA => (13Z)-octadecenoyl-CoA + AMP + PPi | endoplasmic reticulum | 6.2.1.3 | ACSL4 or ACSBG1 or ACSL3 or ACSBG2 or SLC27A2 or ACSL1 or ACSL6 or ACSL5 | -
MAR02963 | ATP + cis-vaccenic acid + CoA => AMP + cis-vaccenoyl-CoA + PPi | endoplasmic reticulum | 6.2.1.3 | ACSL4 or ACSBG1 or ACSL3 or ACSBG2 or SLC27A2 or ACSL1 or ACSL6 or ACSL5 | -
MAR02964 | (6Z,9Z)-octadecadienoic acid + ATP + CoA => (6Z,9Z)-octadecadienoyl-CoA + AMP + PPi | endoplasmic reticulum | 6.2.1.3 | ACSL4 or ACSBG1 or ACSL3 or ACSBG2 or SLC27A2 or ACSL1 or ACSL6 or ACSL5 | -
MAR02965 | ATP + CoA + nonadecylic acid => AMP + nonadecanoyl-CoA + PPi | endoplasmic reticulum | 6.2.1.3 | ACSL4 or ACSBG1 or ACSL3 or ACSBG2 or SLC27A2 or ACSL1 or ACSL6 or ACSL5 | -
MAR02966 | ATP + CoA + eicosanoate => AMP + eicosanoyl-CoA + PPi | endoplasmic reticulum | 6.2.1.3 | ACSL4 or ACSBG1 or ACSL3 or ACSBG2 or SLC27A2 or ACSL1 or ACSL6 or ACSL5 | -
MAR02967 | ATP + cis-gondoic acid + CoA => (11Z)-eicosenoyl-CoA + AMP + PPi | endoplasmic reticulum | 6.2.1.3 | ACSL4 or ACSBG1 or ACSL3 or ACSBG2 or SLC27A2 or ACSL1 or ACSL6 or ACSL5 | -
MAR02968 | (13Z)-eicosenoic acid + ATP + CoA => (13Z)-eicosenoyl-CoA + AMP + PPi | endoplasmic reticulum | 6.2.1.3 | ACSL4 or ACSBG1 or ACSL3 or ACSBG2 or SLC27A2 or ACSL1 or ACSL6 or ACSL5 | -
MAR02969 | 9-eicosenoic acid + ATP + CoA => 9-eicosenoyl-CoA + AMP + PPi | endoplasmic reticulum | 6.2.1.3 | ACSL4 or ACSBG1 or ACSL3 or ACSBG2 or SLC27A2 or ACSL1 or ACSL6 or ACSL5 | -
MAR02970 | 8,11-eicosadienoic acid + ATP + CoA => (8Z,11Z)-eicosadienoyl-CoA + AMP + PPi | endoplasmic reticulum | 6.2.1.3 | ACSL4 or ACSBG1 or ACSL3 or ACSBG2 or SLC27A2 or ACSL1 or ACSL6 or ACSL5 | -
MAR02971 | ATP + CoA + mead acid => (5Z,8Z,11Z)-eicosatrienoyl-CoA + AMP + PPi | endoplasmic reticulum | 6.2.1.3 | ACSL4 or ACSBG1 or ACSL3 or ACSBG2 or SLC27A2 or ACSL1 or ACSL6 or ACSL5 | -
MAR02972 | ATP + CoA + heneicosanoic acid => AMP + heneicosanoyl-CoA + PPi | endoplasmic reticulum | 6.2.1.3 | ACSL4 or ACSBG1 or ACSL3 or ACSBG2 or SLC27A2 or ACSL1 or ACSL6 or ACSL5 | -
MAR02973 | ATP + behenic acid + CoA => AMP + docosanoyl-CoA + PPi | endoplasmic reticulum | 6.2.1.3 | ACSL4 or ACSBG1 or ACSL3 or ACSBG2 or SLC27A2 or ACSL1 or ACSL6 or ACSL5 | -
MAR02974 | ATP + cis-erucic acid + CoA => (13Z)-docosenoyl-CoA + AMP + PPi | endoplasmic reticulum | 6.2.1.3 | ACSL4 or ACSBG1 or ACSL3 or ACSBG2 or SLC27A2 or ACSL1 or ACSL6 or ACSL5 | -
MAR02975 | ATP + cis-cetoleic acid + CoA => (11Z)-docosenoyl-CoA + AMP + PPi | endoplasmic reticulum | 6.2.1.3 | ACSL4 or ACSBG1 or ACSL3 or ACSBG2 or SLC27A2 or ACSL1 or ACSL6 or ACSL5 | -
MAR02976 | ATP + CoA + tricosanoic acid => AMP + PPi + tricosanoyl-CoA | endoplasmic reticulum | 6.2.1.3 | ACSL4 or ACSBG1 or ACSL3 or ACSBG2 or SLC27A2 or ACSL1 or ACSL6 or ACSL5 | -
MAR02977 | ATP + CoA + lignocerate => AMP + PPi + tetracosanoyl-CoA | endoplasmic reticulum | 6.2.1.3 | ACSL4 or ACSBG1 or ACSL3 or ACSBG2 or SLC27A2 or ACSL1 or ACSL6 or ACSL5 | -
MAR02978 | ATP + CoA + nervonic acid => (15Z)-tetracosenoyl-CoA + AMP + PPi | endoplasmic reticulum | 6.2.1.3 | ACSL4 or ACSBG1 or ACSL3 or ACSBG2 or SLC27A2 or ACSL1 or ACSL6 or ACSL5 | -
MAR02979 | ATP + cerotic acid + CoA => AMP + hexacosanoyl-CoA + PPi | endoplasmic reticulum | 6.2.1.3 | ACSL4 or ACSBG1 or ACSL3 or ACSBG2 or SLC27A2 or ACSL1 or ACSL6 or ACSL5 | -
MAR02980 | ATP + CoA + ximenic acid => AMP + hexacosenoyl-CoA + PPi | endoplasmic reticulum | 6.2.1.3 | ACSL4 or ACSBG1 or ACSL3 or ACSBG2 or SLC27A2 or ACSL1 or ACSL6 or ACSL5 | -
MAR02981 | ATP + CoA + linolenate => AMP + linolenoyl-CoA + PPi | endoplasmic reticulum | 6.2.1.3 | ACSL4 or ACSBG1 or ACSL3 or ACSBG2 or SLC27A2 or ACSL1 or ACSL6 or ACSL5 | -
MAR02982 | ATP + CoA + stearidonic acid => (6Z,9Z,12Z,15Z)-octadecatetraenoyl-CoA + AMP + PPi | endoplasmic reticulum | 6.2.1.3 | ACSL4 or ACSBG1 or ACSL3 or ACSBG2 or SLC27A2 or ACSL1 or ACSL6 or ACSL5 | -
MAR02983 | ATP + CoA + omega-3-arachidonic acid => (8Z,11Z,14Z,17Z)-eicosatetraenoyl-CoA + AMP + PPi | endoplasmic reticulum | 6.2.1.3 | ACSL4 or ACSBG1 or ACSL3 or ACSBG2 or SLC27A2 or ACSL1 or ACSL6 or ACSL5 | -
MAR02984 | ATP + CoA + EPA => (5Z,8Z,11Z,14Z,17Z)-eicosapentaenoyl-CoA + AMP + PPi | endoplasmic reticulum | 6.2.1.3 | ACSL4 or ACSBG1 or ACSL3 or ACSBG2 or SLC27A2 or ACSL1 or ACSL6 or ACSL5 | 10479480, 9784915, 10479480, 9784915
MAR02985 | ATP + CoA + DPA => (7Z,10Z,13Z,16Z,19Z)-docosapentaenoyl-CoA + AMP + PPi | endoplasmic reticulum | 6.2.1.3 | ACSL4 or ACSBG1 or ACSL3 or ACSBG2 or SLC27A2 or ACSL1 or ACSL6 or ACSL5 | -
MAR02986 | (9Z,12Z,15Z,18Z,21Z)-TPA + ATP + CoA => (9Z,12Z,15Z,18Z,21Z)-tetracosapentaenoyl-CoA + AMP + PPi | endoplasmic reticulum | 6.2.1.3 | ACSL4 or ACSBG1 or ACSL3 or ACSBG2 or SLC27A2 or ACSL1 or ACSL6 or ACSL5 | -
MAR02987 | (6Z,9Z,12Z,15Z,18Z,21Z)-THA + ATP + CoA => (6Z,9Z,12Z,15Z,18Z,21Z)-tetracosahexaenoyl-CoA + AMP + PPi | endoplasmic reticulum | 6.2.1.3 | ACSL4 or ACSBG1 or ACSL3 or ACSBG2 or SLC27A2 or ACSL1 or ACSL6 or ACSL5 | 9784915, 9784915
MAR02988 | ATP + CoA + DHA => (4Z,7Z,10Z,13Z,16Z,19Z)-docosahexaenoyl-CoA + AMP + PPi | endoplasmic reticulum | 6.2.1.3 | ACSL4 or ACSBG1 or ACSL3 or ACSBG2 or SLC27A2 or ACSL1 or ACSL6 or ACSL5 | -
MAR02989 | (11Z,14Z,17Z)-eicosatrienoic acid + ATP + CoA => (11Z,14Z,17Z)-eicosatrienoyl-CoA + AMP + PPi | endoplasmic reticulum | 6.2.1.3 | ACSL4 or ACSBG1 or ACSL3 or ACSBG2 or SLC27A2 or ACSL1 or ACSL6 or ACSL5 | -
MAR02990 | 13,16,19-docosatrienoic acid + ATP + CoA => 13,16,19-docosatrienoyl-CoA + AMP + PPi | endoplasmic reticulum | 6.2.1.3 | ACSL4 or ACSBG1 or ACSL3 or ACSBG2 or SLC27A2 or ACSL1 or ACSL6 or ACSL5 | -
MAR02991 | ATP + CoA + linoleate => AMP + linoleoyl-CoA + PPi | endoplasmic reticulum | 6.2.1.3 | ACSL4 or ACSBG1 or ACSL3 or ACSBG2 or SLC27A2 or ACSL1 or ACSL6 or ACSL5 | 8584017
MAR02992 | ATP + CoA + gamma-linolenate => AMP + gamma-linolenoyl-CoA + PPi | endoplasmic reticulum | 6.2.1.3 | ACSL4 or ACSBG1 or ACSL3 or ACSBG2 or SLC27A2 or ACSL1 or ACSL6 or ACSL5 | 8584017
MAR02994 | ATP + CoA + dihomo-gamma-linolenate => AMP + dihomo-gamma-linolenoyl-CoA + PPi | endoplasmic reticulum | 6.2.1.3 | ACSL4 or ACSBG1 or ACSL3 or ACSBG2 or SLC27A2 or ACSL1 or ACSL6 or ACSL5 | -
Arachidonate:CoA ligase (AMP-forming) | arachidonate + ATP + CoA => AMP + arachidonyl-CoA + PPi | endoplasmic reticulum | 6.2.1.3 | ACSL4 or ACSBG1 or ACSL3 or ACSBG2 or SLC27A2 or ACSL1 or ACSL6 or ACSL5 | 8584017, 12525535, 11889465
MAR02998 | adrenic acid + ATP + CoA => (7Z,10Z,13Z,16Z)-docosatetraenoyl-CoA + AMP + PPi | endoplasmic reticulum | 6.2.1.3 | ACSL4 or ACSBG1 or ACSL3 or ACSBG2 or SLC27A2 or ACSL1 or ACSL6 or ACSL5 | -
MAR02999 | (9Z,12Z,15Z,18Z)-TTA + ATP + CoA => (9Z,12Z,15Z,18Z)-tetracosatetraenoyl-CoA + AMP + PPi | endoplasmic reticulum | 6.2.1.3 | ACSL4 or ACSBG1 or ACSL3 or ACSBG2 or SLC27A2 or ACSL1 or ACSL6 or ACSL5 | -
MAR03000 | (6Z,9Z,12Z,15Z,18Z)-TPA + ATP + CoA => (6Z,9Z,12Z,15Z,18Z)-tetracosapentaenoyl-CoA + AMP + PPi | endoplasmic reticulum | 6.2.1.3 | ACSL4 or ACSBG1 or ACSL3 or ACSBG2 or SLC27A2 or ACSL1 or ACSL6 or ACSL5 | 10479480, 9784915, 10479480, 9784915
MAR03001 | (4Z,7Z,10Z,13Z,16Z)-DPA + ATP + CoA => (4Z,7Z,10Z,13Z,16Z)-docosapentaenoyl-CoA + AMP + PPi | endoplasmic reticulum | 6.2.1.3 | ACSL4 or ACSBG1 or ACSL3 or ACSBG2 or SLC27A2 or ACSL1 or ACSL6 or ACSL5 | -
MAR03002 | (11Z,14Z)-eicosadienoic acid + ATP + CoA => (11Z,14Z)-eicosadienoyl-CoA + AMP + PPi | endoplasmic reticulum | 6.2.1.3 | ACSL4 or ACSBG1 or ACSL3 or ACSBG2 or SLC27A2 or ACSL1 or ACSL6 or ACSL5 | -
MAR03003 | (13Z,16Z)-docosadienoic acid + ATP + CoA => (13Z,16Z)-docosadienoyl-CoA + AMP + PPi | endoplasmic reticulum | 6.2.1.3 | ACSL4 or ACSBG1 or ACSL3 or ACSBG2 or SLC27A2 or ACSL1 or ACSL6 or ACSL5 | -

Subsystem: Fatty acid activation (endoplasmic reticular)